KBase model GCF_000311765.1: Propanoate metabolism
Organism: Gluconobacter oxydans H24
5 reactions and 4 genes.
The model file names no subsystems; reactions are grouped by the subsystem or pathway that their identifiers have in BiGG, VMH, KEGG or MetaCyc, so a group may be only a fragment of its pathway.

- PPi + Propionyladenylate -> ATP + Propionate in the cytosol. ATP:propanoate adenylyltransferase (EC 6.2.1.1, 6.2.1.17), encoded by B932_RS14935 and B932_RS15960.
- ATP + CoA + Propionate <-> ADP + Phosphate + Propionyl-CoA in the cytosol. Propanoate:CoA ligase (ADP-forming) (EC 6.2.1.13), encoded by B932_RS14935 and B932_RS15960.
- ATP + Propionate <-> ADP + Propionyl phosphate in the cytosol. ATP:propanoate phosphotransferase (EC 2.7.2.1, 2.7.2.15), encoded by B932_RS14250.
- CoA + Propionyladenylate -> AMP + H+ + Propionyl-CoA in the cytosol. Propionyladenylate:CoA propionyltransferase (EC 6.2.1.1, 6.2.1.17), encoded by B932_RS14935 and B932_RS15960.
- Acetate + Acetoacetyl-CoA <-> Acetyl-CoA + Acetoacetate in the cytosol. Acetoacetyl-CoA:acetate CoA-transferase (EC 2.8.3.-, 2.8.3.8), encoded by B932_RS03125.

Genes: B932_RS14935, B932_RS15960, B932_RS14250, B932_RS03125